Tropheryma whipplei str. Twist SEED model (ModelSEED/ProjectNotebooks): Glycolysis and Gluconeogenesis
Organism: Tropheryma whipplei str. Twist
4 reactions and 4 genes.

1. D-Glyceraldehyde-3-phosphate:NAD+ oxidoreductase(phosphorylating), EC 1.2.1.12
   NAD + Phosphate + Glyceraldehyde3-phosphate <-> NADH + 1,3-Bisphospho-D-glycerate  (cytosol)
   Genes: peg.300

2. ATP:3-phospho-D-glycerate 1-phosphotransferase, EC 2.7.2.3
   ATP + H+ + 3-Phosphoglycerate <-> ADP + 1,3-Bisphospho-D-glycerate  (cytosol)
   Genes: peg.301

3. 2-Phospho-D-glycerate 2,3-phosphomutase, EC 5.4.2.1
   2-Phospho-D-glycerate <-> 3-Phosphoglycerate  (cytosol)
   Genes: peg.655

4. 2-Phospho-D-glycerate hydro-lyase, EC 4.2.1.11
   2-Phospho-D-glycerate <-> H2O + Phosphoenolpyruvate  (cytosol)
   Genes: peg.783